One subsystem of output_orthofinder_from_HS (PaulineGHG/aucomana), a genome-scale metabolic model of an organism or community that the file does not name: 6 reactions and 14 genes.

1. 2-oxoglutarate dehydrogenase complex
   2-oxoglutarate + CoA + NAD+ -> succinyl-CoA + CO2 + NADH  (cytosol)
   Genes: (EC042_0115) or (EC042_0744)

2. succinate-CoA ligase
   succinate + CoA + ATP <-> succinyl-CoA + ADP + phosphate  (cytosol)
   Genes: (EC042_0745) or (EC042_0746)

3. aspartate transaminase
   L-aspartate + 2-oxoglutarate <-> oxaloacetate + L-glutamate  (cytosol)
   Genes: EC042_1019

4. malate dehydrogenase (oxaloacetate-decarboxylating)
   (S)-malate + NAD+ <-> oxaloacetate + NADH + H+  (cytosol)
   Genes: (EC042_3521) or (EC042_0891) or (EC042_1612)

5. fumarate hydratase
   (S)-malate <-> H2O + fumarate  (cytosol)
   Genes: (EC042_4487) or (EC042_1779) or (EC042_1780)

6. fumarate reductase, iron-sulfur protein
   an electron-transfer quinone + succinate <-> an electron-transfer quinol + fumarate  (cytosol)
   Genes: (EC042_4630) or (EC042_0742) or (EC042_4629)

Genes: EC042_0115, EC042_0744, EC042_1019, EC042_4487, EC042_1779, EC042_1780, EC042_3521, EC042_0891, EC042_1612, EC042_4630, EC042_0742, EC042_4629, EC042_0745, EC042_0746

Subsystem: TCA cycle VIII (Chlamydia)